One subsystem of SRR9275562.asm1 (Gibbons-Lab/2021_microbiome_course_data), a genome-scale metabolic model of an organism or community that the file does not name: 4 reactions and 1 gene.
The model file names no subsystems; reactions are grouped by the subsystem or pathway that their identifiers have in BiGG, VMH, KEGG or MetaCyc, so a group may be only a fragment of its pathway.

- Dodecanoyl-ACP (n-C12:0ACP) + 2 H+ + Malonyl-[acyl-carrier protein] + NADPH → Acyl carrier protein + CO2 + H2O + NADP+ + Cis-tetradec-7-enoyl-[acyl-carrier protein] (n-C14:1) in the cytosol. Fatty acid biosynthesis (n-C14:1), no gene assigned.
- Acetyl-CoA + 23 H+ + 8 Malonyl CoA + 16 NADPH → 8 CO2 + 9 CoA + 7 H2O + 16 NADP+ + Octadecanoate (n-C18:0) in the cytosol. B-ketoacyl synthetase (octadecanoate) (EC 2.3.1.41), encoded by k141_45_42.
- Acetyl-CoA + 22 H+ + 8 Malonyl CoA + 15 NADPH → 8 CO2 + 9 CoA + 7 H2O + 15 NADP+ + Octadecenoate (n-C18:1) in the cytosol. B-ketoacyl synthetase (n-C18:1), encoded by k141_45_42.
- Acetyl-CoA + 19 H+ + 7 Malonyl CoA + 13 NADPH → 7 CO2 + 8 CoA + 6 H2O + Hexadecenoate (n-C16:1) + 13 NADP+ in the cytosol. B-ketoacyl synthetase (n-C16:1), encoded by k141_45_42.

Subsystem: Fatty acid synthesis